AGORA2 Escherichia coli SWW33: Pyrimidine catabolism
Organism: Escherichia coli SWW33
12 reactions and 10 genes.

1. Cytosine Deaminase (CSND), EC 3.5.4.1
   cytosine + H2O + H+ → Ammonium + uracil  (cytosol)
   Genes: C827_RS21525
   Rhea 20608; KEGG R00974; MetaNetX MNXR96927

2. Pyrimidine-Nucleoside Phosphorylase (Uracil) (PYNP2r), EC 2.4.2.2, 2.4.2.3
   phosphate + Uridine ⇌ alpha-D-Ribose 1-phosphate + uracil  (cytosol)
   Genes: C827_RS00815
   Rhea 24391; KEGG R01876; MetaNetX MNXR103377

3. DUTP Diphosphatase (DUTPDP), EC 3.6.1.-, 3.6.1.23, 3.6.1.9
   dUTP + H2O → dUMP + H+ + Diphosphate  (cytosol)
   Genes: C827_RS06710
   Rhea 10251; KEGG R02100; MetaNetX MNXR97822

4. 5-Nucleotidase (dUMP) (NTD1), EC 3.1.3.5, 3.1.3.89
   dUMP + H2O → Deoxyuridine + phosphate  (cytosol)
   Genes: (C827_RS20890 or C827_RS01370 or C827_RS01360 or C827_RS01355) or C827_RS08085
   Rhea 29358; KEGG R02102; MetaNetX MNXR102028

5. 5-Methylcytosine aminohydrolase (MCSNAH1r), EC 3.5.4.1
   5-Methylcytosine + H2O + H+ → Ammonium + Thymine  (cytosol)
   Genes: C827_RS21525
   MetaNetX MNXR83288

6. Thymidine Phosphorylase (TMDPP), EC 2.4.2.2, 2.4.2.4
   phosphate + Thymidine ⇌ 2-Deoxy-D-ribose 1-phosphate + Thymine  (cytosol)
   Genes: C827_RS02055
   KEGG R01570; MetaNetX MNXR104887

7. 5-Nucleotidase (UMP) (NTD2), EC 3.1.3.5
   H2O + UMP → phosphate + Uridine  (cytosol)
   Genes: C827_RS20890 or C827_RS01370 or C827_RS01360 or C827_RS01355
   Rhea 29362; KEGG R00963; MetaNetX MNXR102032

8. 5-Nucleotidase (dCMP) (NTD3), EC 3.1.3.5, 3.1.3.89
   dCMP + H2O → Deoxycytidine + phosphate  (cytosol)
   Genes: C827_RS01355 or C827_RS01360 or C827_RS01370 or C827_RS20890
   Rhea 29366; KEGG R01664; MetaNetX MNXR102033

9. Deoxycytidine Deaminase (DCYTD), EC 3.5.4.5
   Deoxycytidine + H2O + H+ → Deoxyuridine + Ammonium  (cytosol)
   Genes: C827_RS13150
   Rhea 13436; KEGG R02485; MetaNetX MNXR97207

10. 5-Nucleotidase (CMP) (NTD4), EC 3.1.3.5, 3.1.3.91
   CMP + H2O → Cytidine + phosphate  (cytosol)
   Genes: C827_RS01360 or C827_RS01355 or C827_RS20890 or C827_RS01370
   Rhea 29370; KEGG R00511; MetaNetX MNXR102034

11. Cytidine Deaminase (CYTD), EC 3.5.4.5
   Cytidine + H2O + H+ → Ammonium + Uridine  (cytosol)
   Genes: C827_RS13150
   Rhea 16072; KEGG R01878; MetaNetX MNXR97039

12. 5-Nucleotidase (dTMP) (NTD5), EC 3.1.3.35, 3.1.3.5, 3.1.3.89
   dTMP + H2O → phosphate + Thymidine  (cytosol)
   Genes: C827_RS20890 or C827_RS01370 or C827_RS01360 or C827_RS01355
   Rhea 11083; KEGG R01569; MetaNetX MNXR102035

Genes: C827_RS21525, C827_RS13150, C827_RS06710, C827_RS20890, C827_RS01370, C827_RS01360, C827_RS01355, C827_RS08085, C827_RS00815, C827_RS02055